A KEGG organism pathway
Organism: Punctularia strigosozonata (Eukaryotes > Fungi > Basidiomycetes > Agaricomycetes) (part 9 of 9)
Derived from the reference map by orthology, which does not show that the pathway is active here.

Further reactions
* (R)-Lactaldehyde <=> Methylglyoxal. (R)-Lactaldehyde + NAD+ <=> Methylglyoxal + NADH + H+ (R02527, EC 1.1.1.79). Catalysed by glyoxylate/hydroxypyruvate reductase: PUNSTDRAFT_102598.
* (R)-S-Lactoylglutathione <=> Methylglyoxal. (R)-S-Lactoylglutathione <=> Glutathione + Methylglyoxal (R02530, EC 4.4.1.5). Catalysed by lactoylglutathione lyase: PUNSTDRAFT_111612.
* N-Trimethyl-2-aminoethylphosphonate <=> CMP-N-trimethyl-2-aminoethylphosphonate. CTP + N-Trimethyl-2-aminoethylphosphonate <=> Diphosphate + CMP-N-trimethyl-2-aminoethylphosphonate (R02590, EC 2.7.7.15). Catalysed by choline-phosphate cytidylyltransferase: PUNSTDRAFT_101377, PUNSTDRAFT_115777.
* beta-D-Fructose 6-phosphate <=> alpha-D-Glucose 6-phosphate. alpha-D-Glucose 6-phosphate <=> beta-D-Fructose 6-phosphate (R02740, EC 5.3.1.9). Catalysed by glucose-6-phosphate isomerase: PUNSTDRAFT_87385.
* 2-Deoxy-D-ribose 5-phosphate <=> Deoxyribose. 2-Deoxy-D-ribose 5-phosphate + ADP <=> Deoxyribose + ATP (R02750, EC 2.7.1.15). Catalysed by ribokinase: PUNSTDRAFT_80869.
* 3-Oxoacyl-[acyl-carrier protein] <=> (3R)-3-Hydroxyacyl-[acyl-carrier protein]. (3R)-3-Hydroxyacyl-[acyl-carrier protein] + NADP+ <=> 3-Oxoacyl-[acyl-carrier protein] + NADPH + H+ (R02767, EC 1.1.1.100). Catalysed by 3-oxoacyl-[acyl-carrier protein] reductase: PUNSTDRAFT_138441, PUNSTDRAFT_72361, PUNSTDRAFT_77832.
* XTP <=> Xanthosine 5'-phosphate. XTP + H2O <=> Xanthosine 5'-phosphate + Diphosphate (R02720, EC 3.6.1.66). Catalysed by XTP/dITP diphosphohydrolase: PUNSTDRAFT_51579.
* Pantetheine <=> Pantetheine 4'-phosphate. ATP + Pantetheine <=> ADP + Pantetheine 4'-phosphate (R02971, EC 2.7.1.33). Catalysed by type II pantothenate kinase: PUNSTDRAFT_80763.
* Leukotriene B4 <=> Leukotriene A4. Leukotriene A4 + H2O <=> Leukotriene B4 (R03057, EC 3.3.2.6). Catalysed by leukotriene-A4 hydrolase: PUNSTDRAFT_78766.
* O-Acetyl-L-homoserine <=> L-Cystathionine. O-Acetyl-L-homoserine + L-Cysteine <=> L-Cystathionine + Acetate (R03217, EC 2.5.1.48). Catalysed by cystathionine gamma-synthase: PUNSTDRAFT_132800, PUNSTDRAFT_69067.
* 4-Trimethylammoniobutanal <=> 4-Trimethylammoniobutanoate. 4-Trimethylammoniobutanal + NAD+ + H2O <=> 4-Trimethylammoniobutanoate + NADH + H+ (R03283, EC 1.2.1.3). Catalysed by aldehyde dehydrogenase (NAD+): PUNSTDRAFT_109337, PUNSTDRAFT_109421, PUNSTDRAFT_132791, PUNSTDRAFT_52933; aldehyde dehydrogenase family 7 member A1: PUNSTDRAFT_80903.
* Pseudouridine <=> Pseudouridine 5'-phosphate. ATP + Pseudouridine <=> ADP + Pseudouridine 5'-phosphate (R03315, EC 2.7.1.83). Catalysed by pseudouridylate synthase / pseudouridine kinase: PUNSTDRAFT_109979.
* N6,N6,N6-Trimethyl-L-lysine <=> (3S)-3-Hydroxy-N6,N6,N6-trimethyl-L-lysine. N6,N6,N6-Trimethyl-L-lysine + 2-Oxoglutarate + Oxygen <=> (3S)-3-Hydroxy-N6,N6,N6-trimethyl-L-lysine + Succinate + CO2 (R03451, EC 1.14.11.8). Catalysed by trimethyllysine dioxygenase: PUNSTDRAFT_66109.
* 2-Hydroxyglutarate <=> 2-Oxoglutarate. 2-Hydroxyglutarate + FAD <=> 2-Oxoglutarate + FADH2 (R03534, EC 1.1.99.2). Catalysed by 2-hydroxyglutarate dehydrogenase: PUNSTDRAFT_100030.
* 3'-AMP <=> Adenosine. 3'-AMP + H2O <=> Adenosine + Orthophosphate (R01562, EC 3.1.3.6). Catalysed by 5'/3'-nucleotidase: PUNSTDRAFT_127740, PUNSTDRAFT_59294, PUNSTDRAFT_73830.
* 3'-UMP <=> Uridine. 3'-UMP + H2O <=> Uridine + Orthophosphate (R01877, EC 3.1.3.6). Catalysed by 5'/3'-nucleotidase: PUNSTDRAFT_127740, PUNSTDRAFT_59294, PUNSTDRAFT_73830.
* Cyanate <=> Carbamate. Cyanate + H+ + HCO3- <=> CO2 + Carbamate (R03546, EC 4.2.1.104). Catalysed by cyanate lyase: PUNSTDRAFT_87473.
* Carbamate <=> Carbamoyl phosphate. ATP + Carbamate <=> ADP + Carbamoyl phosphate (R01395, EC 6.3.5.5). Catalysed by carbamoyl-phosphate synthase large subunit: PUNSTDRAFT_105826; carbamoyl-phosphate synthase small subunit: PUNSTDRAFT_141685; carbamoyl-phosphate synthase / aspartate carbamoyltransferase: PUNSTDRAFT_90646.
* Glutaminyl-tRNA <=> L-Glutamine. ATP + L-Glutamine + tRNA(Gln) <=> AMP + Diphosphate + Glutaminyl-tRNA (R03652, EC 6.1.1.18). Catalysed by glutaminyl-tRNA synthetase: PUNSTDRAFT_51466.
* 5,6-Dihydroxyindole <=> Indole-5,6-quinone. 2 5,6-Dihydroxyindole + Oxygen <=> 2 Indole-5,6-quinone + 2 H2O (R04884, EC 1.14.18.1). Catalysed by tyrosinase: PUNSTDRAFT_127383, PUNSTDRAFT_74793, PUNSTDRAFT_98486.
* 2-Dehydro-3-deoxy-L-fuconate <=> L-Fuconate. L-Fuconate <=> 2-Dehydro-3-deoxy-L-fuconate + H2O (R03688, EC 4.2.1.68). Catalysed by L-fuconate dehydratase: PUNSTDRAFT_82873.
* Aminoacetone <=> Methylglyoxal. Aminoacetone + H2O + Oxygen <=> Methylglyoxal + Ammonia + Hydrogen peroxide (R02529, EC 1.4.3.21). Catalysed by primary-amine oxidase: PUNSTDRAFT_54222, PUNSTDRAFT_96477.
* Phylloquinone <=> Phylloquinol. Phylloquinone + NADH + H+ <=> Phylloquinol + NAD+ (R03816, EC 1.6.5.2). Catalysed by NAD(P)H dehydrogenase (quinone): PUNSTDRAFT_120592, PUNSTDRAFT_154771.
* Tryparedoxin <=> Tryparedoxin disulfide. 2'-Deoxyribonucleoside diphosphate + Tryparedoxin disulfide + H2O <=> Ribonucleoside diphosphate + Tryparedoxin (R08363, EC 1.17.4.1). Catalysed by ribonucleoside-diphosphate reductase subunit M1: PUNSTDRAFT_107092, PUNSTDRAFT_60855; ribonucleoside-diphosphate reductase subunit M2: PUNSTDRAFT_65344.
* Protein lysine <=> Protein N6-methyl-L-lysine. Protein lysine + S-Adenosyl-L-methionine <=> Protein N6-methyl-L-lysine + S-Adenosyl-L-homocysteine (R03875, EC 2.1.1.355, 2.1.1.359, 2.1.1.360). Catalysed by [histone H3]-lysine9 N-trimethyltransferase SUV39H: PUNSTDRAFT_54070, PUNSTDRAFT_80062; [histone H3]-lysine79 N-trimethyltransferase: PUNSTDRAFT_94330; [histone H3]-lysine36 N-trimethyltransferase: PUNSTDRAFT_54761.
* Protein N6-methyl-L-lysine <=> Protein N6,N6-dimethyl-L-lysine. S-Adenosyl-L-methionine + Protein N6-methyl-L-lysine <=> S-Adenosyl-L-homocysteine + Protein N6,N6-dimethyl-L-lysine (R04866, EC 2.1.1.355, 2.1.1.359, 2.1.1.360, 2.1.1.362). Catalysed by [histone H3]-lysine9 N-trimethyltransferase SUV39H: PUNSTDRAFT_54070, PUNSTDRAFT_80062; [histone H3]-lysine79 N-trimethyltransferase: PUNSTDRAFT_94330; [histone H4]-N-methyl-L-lysine20 N-methyltransferase: PUNSTDRAFT_29950; [histone H3]-lysine36 N-trimethyltransferase: PUNSTDRAFT_54761.
* Protein N6,N6-dimethyl-L-lysine <=> Protein N6,N6,N6-trimethyl-L-lysine. S-Adenosyl-L-methionine + Protein N6,N6-dimethyl-L-lysine <=> S-Adenosyl-L-homocysteine + Protein N6,N6,N6-trimethyl-L-lysine (R04867, EC 2.1.1.355, 2.1.1.359, 2.1.1.360). Catalysed by [histone H3]-lysine9 N-trimethyltransferase SUV39H: PUNSTDRAFT_54070, PUNSTDRAFT_80062; [histone H3]-lysine79 N-trimethyltransferase: PUNSTDRAFT_94330; [histone H3]-lysine36 N-trimethyltransferase: PUNSTDRAFT_54761.
* Glutaminyl-tRNA <=> L-Glutamyl-tRNA(Gln). Glutaminyl-tRNA + L-Glutamate + Orthophosphate + ADP <=> L-Glutamyl-tRNA(Gln) + L-Glutamine + ATP + H2O (R03905, EC 6.3.5.7). Catalysed by aspartyl-tRNA(Asn)/glutamyl-tRNA(Gln) amidotransferase subunit A: PUNSTDRAFT_90992; aspartyl-tRNA(Asn)/glutamyl-tRNA(Gln) amidotransferase subunit B: PUNSTDRAFT_65580.
* 3'-CMP <=> Cytidine. 3'-CMP + H2O <=> Cytidine + Orthophosphate (R02370, EC 3.1.3.6). Catalysed by 5'/3'-nucleotidase: PUNSTDRAFT_127740, PUNSTDRAFT_59294, PUNSTDRAFT_73830.
* 3-Hydroxyisovaleryl-CoA <=> 3-Methylcrotonyl-CoA. 3-Hydroxyisovaleryl-CoA <=> 3-Methylcrotonyl-CoA + H2O (R04137, EC 4.2.1.17). Catalysed by enoyl-CoA hydratase: PUNSTDRAFT_118995.
* Globoside <=> alpha-D-Galactosyl-(1->4)-beta-D-galactosyl-(1->4)-beta-D-glucosyl-(1<->1)-ceramide. alpha-D-Galactosyl-(1->4)-beta-D-galactosyl-(1->4)-beta-D-glucosyl-(1<->1)-ceramide + N-Acetyl-D-galactosamine <=> Globoside + H2O (R04184, EC 3.2.1.52). Catalysed by hexosaminidase: PUNSTDRAFT_114040, PUNSTDRAFT_141071, PUNSTDRAFT_49749, PUNSTDRAFT_61762, PUNSTDRAFT_75856, PUNSTDRAFT_96971.
* alpha-D-Galactosyl-(1->4)-beta-D-galactosyl-(1->4)-beta-D-glucosyl-(1<->1)-ceramide <=> Lactosylceramide. alpha-D-Galactosyl-(1->4)-beta-D-galactosyl-(1->4)-beta-D-glucosyl-(1<->1)-ceramide + H2O <=> D-Galactose + Lactosylceramide (R03618, EC 3.2.1.22). Catalysed by alpha-galactosidase: PUNSTDRAFT_120892, PUNSTDRAFT_128254, PUNSTDRAFT_131830, PUNSTDRAFT_141666, PUNSTDRAFT_64759.
* (2S,3S)-3-Hydroxy-2-methylbutanoyl-CoA <=> 2-Methylacetoacetyl-CoA. (2S,3S)-3-Hydroxy-2-methylbutanoyl-CoA + NAD+ <=> 2-Methylacetoacetyl-CoA + NADH + H+ (R04203, EC 1.1.1.178, 1.1.1.35). Catalysed by 3-hydroxyacyl-CoA dehydrogenase / 3-hydroxy-2-methylbutyryl-CoA dehydrogenase: PUNSTDRAFT_54939.
* (2S,3S)-3-Hydroxy-2-methylbutanoyl-CoA <=> 2-Methylbut-2-enoyl-CoA. (2S,3S)-3-Hydroxy-2-methylbutanoyl-CoA <=> 2-Methylbut-2-enoyl-CoA + H2O (R04204, EC 4.2.1.17). Catalysed by enoyl-CoA hydratase: PUNSTDRAFT_118995.
* 2-Methylbut-2-enoyl-CoA <=> (S)-2-Methylbutanoyl-CoA. (S)-2-Methylbutanoyl-CoA + Acceptor <=> 2-Methylbut-2-enoyl-CoA + Reduced acceptor (R03172, EC 1.3.8.5, 1.3.8.7). Catalysed by acyl-CoA dehydrogenase: PUNSTDRAFT_100404; short-chain 2-methylacyl-CoA dehydrogenase: PUNSTDRAFT_132268.
* CMP-2-aminoethylphosphonate <=> Diacylglyceryl-2-aminoethylphosphonate. CMP-2-aminoethylphosphonate + 1,2-Diacyl-sn-glycerol <=> CMP + Diacylglyceryl-2-aminoethylphosphonate (R04920, EC 2.7.8.1). Catalysed by ethanolaminephosphotransferase: PUNSTDRAFT_110434.
* trans-3-Hydroxy-L-proline <=> 1-Pyrroline-2-carboxylate. trans-3-Hydroxy-L-proline <=> 1-Pyrroline-2-carboxylate + H2O (R04374, EC 4.2.1.77). Catalysed by trans-L-3-hydroxyproline dehydratase: PUNSTDRAFT_62142.
* O-1-Alk-1-enyl-2-acyl-sn-glycero-3-phosphoethanolamine <=> 1-Alkenyl-2-acylglycerol. O-1-Alk-1-enyl-2-acyl-sn-glycero-3-phosphoethanolamine + CMP <=> 1-Alkenyl-2-acylglycerol + CDP-ethanolamine (R07384, EC 2.7.8.1). Catalysed by ethanolaminephosphotransferase: PUNSTDRAFT_110434.
* O-1-Alk-1-enyl-2-acyl-sn-glycero-3-phosphoethanolamine <=> 2-Acyl-1-(1-alkenyl)-sn-glycero-3-phosphate. O-1-Alk-1-enyl-2-acyl-sn-glycero-3-phosphoethanolamine + H2O <=> 2-Acyl-1-(1-alkenyl)-sn-glycero-3-phosphate + Ethanolamine (R07385, EC 3.1.4.4). Catalysed by phospholipase D1/2: PUNSTDRAFT_81860, PUNSTDRAFT_90094.
* Phosphatidylinositol-3,4,5-trisphosphate <=> 1-Phosphatidyl-D-myo-inositol 4,5-bisphosphate. Phosphatidylinositol-3,4,5-trisphosphate + H2O <=> 1-Phosphatidyl-D-myo-inositol 4,5-bisphosphate + Orthophosphate (R04513, EC 3.1.3.67). Catalysed by phosphatidylinositol-3,4,5-trisphosphate 3-phosphatase and dual-specificity protein phosphatase PTEN: PUNSTDRAFT_133991.
* N-Acetyl-D-galactosaminyl-(N-acetylneuraminyl)-D-galactosyl-D-glucosylceramide <=> GM3. N-Acetyl-D-galactosaminyl-(N-acetylneuraminyl)-D-galactosyl-D-glucosylceramide + H2O <=> GM3 + N-Acetyl-D-galactosamine (R04586, EC 3.2.1.52). Catalysed by hexosaminidase: PUNSTDRAFT_114040, PUNSTDRAFT_141071, PUNSTDRAFT_49749, PUNSTDRAFT_61762, PUNSTDRAFT_75856, PUNSTDRAFT_96971.
* 5-Hydroxyindoleacetaldehyde <=> 5-Hydroxyindoleacetate. 5-Hydroxyindoleacetaldehyde + NAD+ + H2O <=> 5-Hydroxyindoleacetate + H+ + NADH (R04903, EC 1.2.1.3). Catalysed by aldehyde dehydrogenase (NAD+): PUNSTDRAFT_109337, PUNSTDRAFT_109421, PUNSTDRAFT_132791, PUNSTDRAFT_52933; aldehyde dehydrogenase family 7 member A1: PUNSTDRAFT_80903.
* 5-Hydroxykynurenamine <=> 5-Hydroxykynurenine. 5-Hydroxykynurenamine + CO2 <=> 5-Hydroxykynurenine (R04909, EC 4.1.1.28). Catalysed by aromatic-L-amino-acid/L-tryptophan decarboxylase: PUNSTDRAFT_55958.
* Se-Methyl-L-selenocysteine <=> Methaneselenol. Se-Methyl-L-selenocysteine + H2O <=> Pyruvate + Ammonia + Methaneselenol (R09366, EC 4.4.1.1). Catalysed by cystathionine gamma-lyase: PUNSTDRAFT_126308.
* L-Selenocysteine <=> L-Selenocystathionine. O-Phosphorylhomoserine + L-Selenocysteine <=> L-Selenocystathionine + Orthophosphate (R04944, EC 2.5.1.48). Catalysed by cystathionine gamma-synthase: PUNSTDRAFT_132800, PUNSTDRAFT_69067.
* Selenohomocysteine <=> L-Selenomethionine. Selenohomocysteine + 5-Methyltetrahydropteroyltri-L-glutamate <=> L-Selenomethionine + Tetrahydropteroyltri-L-glutamate (R09365, EC 2.1.1.14). Catalysed by 5-methyltetrahydropteroyltriglutamate--homocysteine methyltransferase: PUNSTDRAFT_142457.
* L-Selenomethionine <=> Methaneselenol. L-Selenomethionine + H2O <=> Methaneselenol + Ammonia + 2-Oxobutanoate (R04770, EC 4.4.1.1). Catalysed by cystathionine gamma-lyase: PUNSTDRAFT_126308.
* L-Selenomethionine <=> Selenomethionyl-tRNA(Met). ATP + L-Selenomethionine + tRNA(Met) <=> AMP + Diphosphate + Selenomethionyl-tRNA(Met) (R04773, EC 6.1.1.10). Catalysed by methionyl-tRNA synthetase: PUNSTDRAFT_55248.
* L-Selenocysteine <=> L-Selenocystathionine. O-Succinyl-L-homoserine + L-Selenocysteine <=> L-Selenocystathionine + Succinate (R04946, EC 2.5.1.48). Catalysed by cystathionine gamma-synthase: PUNSTDRAFT_132800, PUNSTDRAFT_69067.
* GA2 <=> Lactosylceramide. GA2 + H2O <=> Lactosylceramide + N-Acetyl-D-galactosamine (R03492, EC 3.2.1.52). Catalysed by hexosaminidase: PUNSTDRAFT_114040, PUNSTDRAFT_141071, PUNSTDRAFT_49749, PUNSTDRAFT_61762, PUNSTDRAFT_75856, PUNSTDRAFT_96971.
* Guanosine 3'-phosphate <=> Guanosine. Guanosine 3'-phosphate + H2O <=> Guanosine + Orthophosphate (R02148, EC 3.1.3.6). Catalysed by 5'/3'-nucleotidase: PUNSTDRAFT_127740, PUNSTDRAFT_59294, PUNSTDRAFT_73830.
* trans-3-Chloroacrylic acid <=> trans-3-Chloroallyl aldehyde. trans-3-Chloroallyl aldehyde + H2O <=> trans-3-Chloroacrylic acid + 2 H+ (R05237, EC 1.2.1.3). Catalysed by aldehyde dehydrogenase (NAD+): PUNSTDRAFT_109337, PUNSTDRAFT_109421, PUNSTDRAFT_132791, PUNSTDRAFT_52933.
* trans-3-Chloroallyl aldehyde <=> trans-3-Chloro-2-propene-1-ol. trans-3-Chloro-2-propene-1-ol + NAD+ <=> trans-3-Chloroallyl aldehyde + NADH + H+ (R05233, EC 1.1.1.1). Catalysed by S-(hydroxymethyl)glutathione dehydrogenase / alcohol dehydrogenase: PUNSTDRAFT_51019; alcohol dehydrogenase, propanol-preferring: PUNSTDRAFT_103311, PUNSTDRAFT_143118.
* cis-3-Chloroacrylic acid <=> cis-3-Chloroallyl aldehyde. cis-3-Chloroallyl aldehyde + H2O <=> cis-3-Chloroacrylic acid + 2 H+ (R05238, EC 1.2.1.3). Catalysed by aldehyde dehydrogenase (NAD+): PUNSTDRAFT_109337, PUNSTDRAFT_109421, PUNSTDRAFT_132791, PUNSTDRAFT_52933.
* cis-3-Chloroallyl aldehyde <=> cis-3-Chloro-2-propene-1-ol. cis-3-Chloro-2-propene-1-ol + NAD+ <=> cis-3-Chloroallyl aldehyde + NADH + H+ (R05234, EC 1.1.1.1). Catalysed by S-(hydroxymethyl)glutathione dehydrogenase / alcohol dehydrogenase: PUNSTDRAFT_51019; alcohol dehydrogenase, propanol-preferring: PUNSTDRAFT_103311, PUNSTDRAFT_143118.
* Chloroacetic acid <=> Chloroacetaldehyde. Chloroacetaldehyde + NAD+ + H2O <=> Chloroacetic acid + NADH + H+ (R05286, EC 1.2.1.3). Catalysed by aldehyde dehydrogenase (NAD+): PUNSTDRAFT_109337, PUNSTDRAFT_109421, PUNSTDRAFT_132791, PUNSTDRAFT_52933.
* 1-Phosphatidyl-1D-myo-inositol 3,5-bisphosphate <=> 1-Phosphatidyl-1D-myo-inositol 3-phosphate. ATP + 1-Phosphatidyl-1D-myo-inositol 3-phosphate <=> ADP + 1-Phosphatidyl-1D-myo-inositol 3,5-bisphosphate (R05802, EC 2.7.1.150). Catalysed by 1-phosphatidylinositol-3-phosphate 5-kinase: PUNSTDRAFT_136681, PUNSTDRAFT_96221.
* L-Allothreonine <=> Glycine. L-Allothreonine <=> Glycine + Acetaldehyde (R06171, EC 4.1.2.48). Catalysed by threonine aldolase: PUNSTDRAFT_58100.
* D-Arabitol <=> D-Xylulose. D-Arabitol + NADP+ <=> D-Xylulose + NADPH + H+ (R07143, EC 1.1.1.287). Catalysed by D-arabinitol dehydrogenase (NADP+): PUNSTDRAFT_52317, PUNSTDRAFT_68061.
* D-Arabitol <=> D-Ribulose. D-Arabitol + NADP+ <=> D-Ribulose + NADPH + H+ (R07144, EC 1.1.1.287). Catalysed by D-arabinitol dehydrogenase (NADP+): PUNSTDRAFT_52317, PUNSTDRAFT_68061.
* D-Sorbitol <=> L-Sorbose. D-Sorbitol + NADP+ <=> L-Sorbose + NADPH + H+ (R07346, EC 1.1.1.289). Catalysed by sorbose reductase: PUNSTDRAFT_83219.
* (R)-Lipoate <=> Lipoyl-AMP. ATP + (R)-Lipoate <=> Diphosphate + Lipoyl-AMP (R07770, EC 6.3.1.20). Catalysed by lipoate---protein ligase: PUNSTDRAFT_65233.
* Phosphatidylinositol-3,4,5-trisphosphate <=> 1-Phosphatidyl-1D-myo-inositol 3,4-bisphosphate. Phosphatidylinositol-3,4,5-trisphosphate + H2O <=> 1-Phosphatidyl-1D-myo-inositol 3,4-bisphosphate + Orthophosphate (R09827, EC 3.1.3.36). Catalysed by inositol polyphosphate 5-phosphatase INPP5B/F: PUNSTDRAFT_96559; synaptojanin: PUNSTDRAFT_100723.
* Leukotriene C4 <=> Leukotriene D4. Leukotriene C4 + H2O <=> Leukotriene D4 + L-Glutamate (R09875, EC 3.4.19.14). Catalysed by gamma-glutamyltranspeptidase / glutathione hydrolase / leukotriene-C4 hydrolase: PUNSTDRAFT_61806.
* Linamarin <=> Acetone cyanohydrin. Linamarin + H2O <=> Acetone cyanohydrin + beta-D-Glucose (R10040, EC 3.2.1.21). Catalysed by beta-glucosidase: PUNSTDRAFT_117279, PUNSTDRAFT_120347, PUNSTDRAFT_121061, PUNSTDRAFT_122866, PUNSTDRAFT_126780, PUNSTDRAFT_136224, PUNSTDRAFT_140591, PUNSTDRAFT_140602, PUNSTDRAFT_143918, PUNSTDRAFT_154781, PUNSTDRAFT_84618.
* L-Rhamnose <=> L-Rhamnono-1,4-lactone. L-Rhamnose + NADP+ <=> L-Rhamnono-1,4-lactone + NADPH + H+ (R10788, EC 1.1.1.377, 1.1.1.378). Catalysed by L-rhamnose 1-dehydrogenase: PUNSTDRAFT_48714.
* Very-long-chain (3R)-3-hydroxyacyl-CoA <=> Very-long-chain 3-oxoacyl-CoA. Very-long-chain (3R)-3-hydroxyacyl-CoA + NADP+ <=> Very-long-chain 3-oxoacyl-CoA + NADPH + H+ (R10826, EC 1.1.1.330). Catalysed by 17beta-estradiol 17-dehydrogenase / very-long-chain 3-oxoacyl-CoA reductase: PUNSTDRAFT_105471.
* Very-long-chain (3R)-3-hydroxyacyl-CoA <=> Very-long-chain trans-2,3-dehydroacyl-CoA. Very-long-chain (3R)-3-hydroxyacyl-CoA <=> Very-long-chain trans-2,3-dehydroacyl-CoA + H2O (R10827, EC 4.2.1.134). Catalysed by very-long-chain (3R)-3-hydroxyacyl-CoA dehydratase: PUNSTDRAFT_42833.
* L-Allothreonine <=> L-2-Amino-3-oxobutanoic acid. L-Allothreonine + NADP+ <=> L-2-Amino-3-oxobutanoic acid + NADPH + H+ (R10851, EC 1.1.1.381). Catalysed by 3-hydroxy acid dehydrogenase / malonic semialdehyde reductase: PUNSTDRAFT_144004.
* 1-Phosphatidyl-1D-myo-inositol 3,5-bisphosphate <=> 1-Phosphatidyl-1D-myo-inositol 5-phosphate. 1-Phosphatidyl-1D-myo-inositol 3,5-bisphosphate + H2O <=> 1-Phosphatidyl-1D-myo-inositol 5-phosphate + Orthophosphate (R10928, EC 3.1.3.95). Catalysed by myotubularin-related protein 6/7/8: PUNSTDRAFT_89339.
* (S)-2-Aminobutanoate <=> 2-Oxobutanoate. (S)-2-Aminobutanoate + 2-Oxoglutarate <=> 2-Oxobutanoate + L-Glutamate (R10991, EC 2.6.1.42). Catalysed by branched-chain amino acid aminotransferase: PUNSTDRAFT_48252.
* (S)-2-Aminobutanoate <=> gamma-L-Glutamyl-L-2-aminobutyrate. ATP + L-Glutamate + (S)-2-Aminobutanoate <=> ADP + Orthophosphate + gamma-L-Glutamyl-L-2-aminobutyrate (R10993, EC 6.3.2.2). Catalysed by glutamate---cysteine ligase catalytic subunit: PUNSTDRAFT_118964, PUNSTDRAFT_123268.
* gamma-L-Glutamyl-L-2-aminobutyrate <=> Ophthalmate. ATP + gamma-L-Glutamyl-L-2-aminobutyrate + Glycine <=> ADP + Orthophosphate + Ophthalmate (R10994, EC 6.3.2.3). Catalysed by glutathione synthase: PUNSTDRAFT_96852.
* L-Rhamnose <=> L-Rhamnono-1,4-lactone. L-Rhamnose + NAD+ <=> L-Rhamnono-1,4-lactone + NADH + H+ (R10995, EC 1.1.1.378). Catalysed by L-rhamnose 1-dehydrogenase: PUNSTDRAFT_48714.
* (R)-Lipoate <=> Enzyme N6-(lipoyl)lysine. ATP + (R)-Lipoate + [Lipoyl-carrier protein]-L-lysine <=> Protein N6-(lipoyl)lysine + AMP + Diphosphate (R11143, EC 6.3.1.20). Catalysed by lipoate---protein ligase: PUNSTDRAFT_65233.
* 1-Phosphatidyl-1D-myo-inositol 3,5-bisphosphate <=> 1-Phosphatidyl-1D-myo-inositol 3-phosphate. 1-Phosphatidyl-1D-myo-inositol 3,5-bisphosphate + H2O <=> 1-Phosphatidyl-1D-myo-inositol 3-phosphate + Orthophosphate (R12124, EC 3.1.3.-). Catalysed by phosphatidylinositol 3,5-bisphosphate 5-phosphatase: PUNSTDRAFT_91488.
* Dolichol <=> Dolichyl phosphate. CTP + Dolichol <=> CDP + Dolichyl phosphate (R01018, EC 2.7.1.108). Catalysed by dolichol kinase: PUNSTDRAFT_139242.
* (R)-Lipoate <=> Lipoylprotein. ATP + (R)-Lipoate + Glycine cleavage system H <=> Lipoylprotein + AMP + Diphosphate (R12433, EC 6.3.1.20). Catalysed by lipoate---protein ligase: PUNSTDRAFT_65233.
* Dihydrolipoate <=> Dihydrolipoyl-AMP. ATP + Dihydrolipoate <=> Dihydrolipoyl-AMP + Diphosphate (R12434). Catalysed by lipoate---protein ligase: PUNSTDRAFT_65233.
* C22972 <=> C22966 + Hexadecanoic acid. C22972 + H2O <=> C22966 + Hexadecanoic acid (R12687, EC 3.-.-.-). Catalysed by GPI inositol-deacylase: PUNSTDRAFT_119660.
* C22966 <=> C22967. C22966 + H2O <=> C22967 + Unsaturated fatty acid (R13395, EC 3.1.1.-). Catalysed by post-GPI attachment to proteins factor 3: PUNSTDRAFT_121120.
* Daidzin <=> Daidzein. Daidzin + H2O <=> Daidzein + beta-D-Glucose (R13051, EC 3.2.1.21). Catalysed by beta-glucosidase: PUNSTDRAFT_117279, PUNSTDRAFT_120347, PUNSTDRAFT_121061, PUNSTDRAFT_122866, PUNSTDRAFT_126780, PUNSTDRAFT_136224, PUNSTDRAFT_140591, PUNSTDRAFT_140602, PUNSTDRAFT_143918, PUNSTDRAFT_154781, PUNSTDRAFT_84618.

Other genes on the map
* PUNSTDRAFT_56741: ubiquinol-cytochrome c r [K00411; EC 7.1.1.8]
* PUNSTDRAFT_73510: hypothetical protein [K00413]
* PUNSTDRAFT_75017: LuxS/MPP-like metallohydrolase [K00415]
* PUNSTDRAFT_146019: Non-heme 11 kDa protein of cytochrome bc1 complex [K00416]
* PUNSTDRAFT_80939: hypothetical protein [K00418]
* PUNSTDRAFT_132392: ubiquinol-cytochrome C reductase UQCRX/QCR9-like protein [K00419]
* PUNSTDRAFT_116988: delta-9 CoA desaturase [K00507; EC 1.14.19.1]
* PUNSTDRAFT_48807: hypothetical protein [K00507; EC 1.14.19.1]
* PUNSTDRAFT_52308: delta9-fatty acid desaturase [K00507; EC 1.14.19.1]
* PUNSTDRAFT_68246: plasma-membrane proton-e [K01535; EC 7.1.2.1]
* PUNSTDRAFT_69154: plasma-membrane proton-e [K01535; EC 7.1.2.1]
* PUNSTDRAFT_96182: hypothetical protein [K01549]
* PUNSTDRAFT_91008: hypothetical protein [K02127]
* PUNSTDRAFT_136829: hypothetical protein [K02132]
* PUNSTDRAFT_139751: hypothetical protein [K02132]
* PUNSTDRAFT_28211: P-loop containing nucleoside triphosphate hydrolase protein [K02132]
* PUNSTDRAFT_88901: hypothetical protein [K02132]
* PUNSTDRAFT_104527: ATP synthase F1 beta subunit [K02133; EC 7.1.2.2]
* PUNSTDRAFT_141958: epsilon subunit of F1F0-ATP synthase N-terminal domain-containing protein [K02134]
* PUNSTDRAFT_80862: ATP synthase F1 gamma [K02136]
* PUNSTDRAFT_98425: ATP synthase subunit 5 [K02137]
* PUNSTDRAFT_142719: ATP synthase d subunit [K02138]
* PUNSTDRAFT_130541: hypothetical protein [K02139]
* PUNSTDRAFT_94002: hypothetical protein [K02140]
* PUNSTDRAFT_137272: hypothetical protein [K02141]
* PUNSTDRAFT_53127: ATPase V1 complex subunit H [K02144]
* PUNSTDRAFT_114139: V-type ATPase [K02145; EC 7.1.2.2]
* PUNSTDRAFT_130887: ATPase V0 complex subunit D [K02146]
* PUNSTDRAFT_81927: vacuolar ATP synthase [K02147]
* PUNSTDRAFT_114725: vacuolar ATP synthase subunit D [K02149]
* PUNSTDRAFT_137611: ATPase V1/A1 complex subunit E [K02150]
* PUNSTDRAFT_140138: vacuolar ATP synthase [K02151]
* PUNSTDRAFT_116783: V-type ATPase [K02152]
* PUNSTDRAFT_75311: hypothetical protein [K02153]
* PUNSTDRAFT_53305: ATPase V0/A0 complex [K02154]
* PUNSTDRAFT_41959: vacuolar ATP synthase [K02155]
* PUNSTDRAFT_49904: V-type ATPase [K02155]
* PUNSTDRAFT_120104: hypothetical protein [K02258]
* PUNSTDRAFT_60827: hypothetical protein [K02260]
* PUNSTDRAFT_18529: COX4-domain-containing protein [K02263]
* PUNSTDRAFT_59158: COX5A-domain-containing protein [K02264]
* PUNSTDRAFT_75575: COX5B-domain-containing protein [K02265]
* PUNSTDRAFT_129753: mitochondrial cytochrome c oxidase subunit VIa [K02266]
* PUNSTDRAFT_138161: cytochrome c oxidase subunit VIb [K02267]
* PUNSTDRAFT_90693: cytochrome-c oxidase subunit VIIa [K02269]
* PUNSTDRAFT_132789: hypothetical protein [K02272]
* PUNSTDRAFT_55689: hypothetical protein [K02272]
* PUNSTDRAFT_49343: glucosamine-6-phosphate isomerase [K02564; EC 3.5.99.6]
* PUNSTDRAFT_78738: MFS general substrate transporter [K03372; EC 2.3.1.-]
* PUNSTDRAFT_98685: hypothetical protein [K03661]
* PUNSTDRAFT_122381: NADH dehydrogenase [K03885; EC 1.6.5.9]
* PUNSTDRAFT_55004: FAD/NAD(P)-binding domain-containing protein [K03885; EC 1.6.5.9]
* PUNSTDRAFT_70976: mitochondrial NADH dehydrogenase [K03885; EC 1.6.5.9]
* PUNSTDRAFT_111333: hypothetical protein [K03937]
* PUNSTDRAFT_115896: NADH dehydrogenase alpha subcomplex subunit 2 [K03946]
* PUNSTDRAFT_99774: hypothetical protein [K03948]
* PUNSTDRAFT_94960: NADH2 dehydrogenase [K03949]
* PUNSTDRAFT_128041: hypothetical protein [K03950]
* PUNSTDRAFT_84585: NADH dehydrogenase alpha subcomplex subunit 8 [K03952]
* PUNSTDRAFT_49611: NAD(P)-binding protein [K03953]
* PUNSTDRAFT_95873: acyl carrier protein [K03955]
* PUNSTDRAFT_113146: hypothetical protein [K03964]
* PUNSTDRAFT_132586: hypothetical protein [K03965]
* PUNSTDRAFT_121427: Gaa1-domain-containing protein [K05289]
* PUNSTDRAFT_55922: hypothetical protein [K05290]
* PUNSTDRAFT_103264: hypothetical protein [K05291]
* PUNSTDRAFT_26941: GPI transamidase component GPI16 [K05292]
* PUNSTDRAFT_98650: cell division cycle protein 91 [K05293]
* PUNSTDRAFT_52199: cytochrome c C1 [K08738]
* PUNSTDRAFT_141429: delta-12 fatty acid desaturase [K10256; EC 1.14.19.6, 1.14.19.22]
* PUNSTDRAFT_107908: hypothetical protein [K10531; EC 1.14.13.195, 1.14.13.196]
* PUNSTDRAFT_132607: hypothetical protein [K11353]
* PUNSTDRAFT_144207: bifunctional phosphatase [K19029; EC 2.7.1.105, 3.1.3.46]
* PUNSTDRAFT_68843: bifunctional phosphatase [K19030; EC 2.7.1.105, 3.1.3.46]
* PUNSTDRAFT_145633: hypothetical protein [K22337]
* PUNSTDRAFT_77213: MBOAT-domain-containing protein [K25162]

Name of this pathway: Metabolic pathways - Punctularia strigosozonata
KEGG pathway psq01100

Modules complete in this genome
* Valine/isoleucine biosynthesis, pyruvate => valine / 2-oxobutanoate => isoleucine (M00019)
* Shikimate pathway, phosphoenolpyruvate + erythrose-4P => chorismate (M00022)
* Tryptophan biosynthesis, chorismate => tryptophan (M00023)
* Tyrosine biosynthesis, chorismate => HPP => tyrosine (M00025)
* GABA (gamma-Aminobutyrate) shunt (M00027)
* C10-C20 isoprenoid biosynthesis, non-plant eukaryotes (M00367)
* Ubiquinone biosynthesis, eukaryotes, 4-hydroxybenzoate + polyprenyl-PP => ubiquinone (M00128)
* Adenine ribonucleotide biosynthesis, IMP => ADP,ATP (M00049)
* De novo pyrimidine biosynthesis, glutamine (+ PRPP) => UMP (M00051)
* Pyrimidine ribonucleotide biosynthesis, UMP => UDP/UTP,CDP/CTP (M00052)
* Polyamine biosynthesis, arginine => ornithine => putrescine (M00134)
* Deoxyribonucleotide biosynthesis, ADP/GDP/CDP/UDP => dATP/dGTP/dCTP/dUTP (M00053)
* Leucine degradation, leucine => acetoacetate + acetyl-CoA (M00036)
* beta-Oxidation, acyl-CoA synthesis (M00086)
* C1-unit interconversion, eukaryotes (M00141)
* N-glycan precursor biosynthesis (M00055)
* Cysteine biosynthesis, homocysteine + serine => cysteine (M00338)
* Succinate dehydrogenase (ubiquinone) (M00148)
* Citrate cycle, first carbon oxidation, oxaloacetate => 2-oxoglutarate (M00010)
* Glyoxylate cycle (M00012)
* Glycolysis, core module involving three-carbon compounds (M00002)
* Gluconeogenesis, oxaloacetate => fructose-6P (M00003)
* Pentose phosphate pathway (Pentose phosphate cycle) (M00004)
* PRPP biosynthesis, ribose-5P => PRPP (M00005)
* Pentose phosphate pathway, oxidative phase, glucose-6P => ribulose-5P (M00006)
* Glycolysis (Embden-Meyerhof pathway), glucose => pyruvate (M00001)
* Pentose phosphate pathway, non-oxidative phase, fructose-6P => ribose-5P (M00007)
* Proline biosynthesis, glutamate => proline (M00015)
* Threonine biosynthesis, aspartate => homoserine => threonine (M00018)
* Biotin biosynthesis, pimeloyl-ACP/CoA => biotin (M00123)
* Acylglycerol degradation (M00098)
* Sphingosine biosynthesis (M00099)
* Sphingosine degradation (M00100)
* Assimilatory sulfate reduction, sulfate => H2S (M00176)
* UDP-Glc biosynthesis, Glc => UDP-Glc (M00549)
* Glycine cleavage system (M00621)
* Galactose degradation, Leloir pathway, galactose => alpha-D-glucose-1P (M00632)
* Assimilatory nitrate reduction, nitrate => ammonia (M00531)
* UDP-Gal biosynthesis, Gal => UDP-Gal (M00554)
* N-glycosylation by oligosaccharyltransferase (M00072)
* Isoleucine biosynthesis, threonine => 2-oxobutanoate => isoleucine (M00570)
* Leucine biosynthesis, 2-oxoisovalerate => 2-oxoisocaproate (M00432)
* Pectin degradation (M00081)
* Fatty acid biosynthesis, elongation (M00083)
* Phosphatidylcholine (PC) biosynthesis, PE => PC (M00091)
* Phosphatidylethanolamine (PE) biosynthesis, PA => PS => PE (M00093)
* Ceramide biosynthesis (M00094)
* Heme biosynthesis, animals and fungi, glycine => heme (M00868)
* Arginine biosynthesis, ornithine => arginine (M00844)
* Glycogen degradation, glycogen => glucose-6P (M00855)
* Glycogen biosynthesis, glucose-1P => glycogen/starch (M00854)
* Lipoic acid biosynthesis, eukaryotes, octanoyl-ACP => dihydrolipoyl-H (M00882)
* UDP-GlcNAc biosynthesis, eukaryotes, Fru-6P => UDP-GlcNAc (M00892)
* Proline degradation, proline => glutamate (M00970)
* Proline metabolism (M00972)
* Pyridoxal phosphate biosynthesis, R5P + glyceraldehyde-3P + glutamine => pyridoxal-P (M00916)
* GDP-L-Fuc biosynthesis, GDP-Man => GDP-L-Fuc (M01016)
* Ergothioneine biosynthesis, fungi, histidine => ergothioneine (M01061)
* GDP-Man biosynthesis, Man => GDP-Man (M01015)
* GDP-Man biosynthesis, Fru-6P => GDP-Man (M01000)
